One subsystem of AGORA2 Escherichia coli KTE159, a genome-scale metabolic model of Escherichia coli KTE159, version 2.01: 3 reactions and 1 gene.

- H2O + 1D-myo-inositol 1-phosphate(2-) => myo-inositol + phosphate in the cytosol. Myo-Inositol 1-Phosphatase (EC 3.1.3.25), encoded by A31E_RS10155.
- H2O + 1D-myo-inositol 3-phosphate(2-) => myo-inositol + phosphate in the cytosol. Myo-Inositol 3-Phosphatase (EC 3.1.3.25), encoded by A31E_RS10155.
- H2O + 1D-myo-inositol 4-phosphate(2-) => myo-inositol + phosphate in the cytosol. Myo-Inositol 4-Phosphatase (EC 3.1.3.25), encoded by A31E_RS10155.

Subsystem: Inositol phosphate metabolism